Model Exported from COBRA Toolbox (emilpaulitz/PCM): cytokinin biosynthesis
Organism: Arabidopsis thaliana
4 reactions.

1. 2-isopentenyl-diphosphate:AMP delta2-isopentenyltransferase (R04038), EC 2.5.1.27
   Adenosine 5-monophosphate + 2 H+, proton + Dimethylallyl_diphosphate -> Diphosphate, Pyrophosphate + N6-Prenyladenosine 5'-phosphate  (chloroplast)
   Rhea 15285, 15286; KEGG R04038; MetaNetX MNXR108610

2. isopentenyladenosine-5'-monophosphate,NADPH---hemoprotein reductase:oxygen oxidoreductase (trans-zeatin-riboside-monophosphate-forming) (R08055), EC 1.14.13.-
   O2, oxygen + H+, proton + [Reduced NADPH---hemoprotein reductase] + N6-Prenyladenosine 5'-phosphate <-> H2O, water + [Oxidized NADPH---hemoprotein reductase] + trans-Zeatin riboside monophosphate  (chloroplast)
   KEGG R08055; MetaNetX MNXR111636

3. trans-Zeatin riboside monophosphate dephosphorylation (R08070)
   H2O, water + trans-Zeatin riboside monophosphate <-> Orthophosphate + 2 H+, proton + trans-Zeatin riboside  (chloroplast)
   KEGG R08070; MetaNetX MNXR139587

4. trans-zeatin riboside transporter, precursor for zeatin/cytokininin production (Tr_tZrib)
   trans-Zeatin riboside [chloroplast] -> trans-Zeatin riboside [cytosol]